Cofactor and Prosthetic Group Biosynthesis in Bacillus testis SIT10
Subsystem of EMBL GEMs Bacillus testis SIT10, a genome-scale metabolic model of Bacillus testis SIT10. It holds 87 reactions and 93 genes.
The model file names no subsystems; reactions are grouped by the subsystem or pathway that their identifiers have in BiGG, VMH, KEGG or MetaCyc, so a group may be only a fragment of its pathway.

1. Acyl-carrier protein synthase, EC 2.7.8.7
   Apoprotein + CoA -> Acyl carrier protein + H+ + Adenosine 3',5'-bisphosphate  (cytosol)
   Genes: WP_050613772.1

2. 4-amino-4-deoxychorismate synthase, EC 2.6.1.85
   Chorismate + L-Glutamine -> 4-amino-4-deoxychorismate + L-Glutamate  (cytosol)
   Genes: WP_050613593.1 and WP_050613594.1

3. 4-aminobenzoate synthase, EC 4.1.3.38
   4-amino-4-deoxychorismate -> 4-Aminobenzoate + H+ + Pyruvate  (cytosol)
   Genes: WP_050613595.1 or WP_050615862.1

4. Dihydropteroate synthase, EC 2.5.1.15
   4-Aminobenzoate + 6-hydroxymethyl-dihydropterin pyrophosphate -> Dihydropteroate + Diphosphate  (cytosol)
   Genes: WP_050616653.1

5. Dihydrofolate synthase, EC 6.3.2.17
   ATP + Dihydropteroate + L-Glutamate -> ADP + 7,8-Dihydrofolate + H+ + Phosphate  (cytosol)
   Genes: WP_082195500.1

6. Dihydrofolate reductase, EC 1.5.1.3
   7,8-Dihydrofolate + H+ + NADPH <-> NADP+ + 5,6,7,8-Tetrahydrofolate  (cytosol)
   Genes: WP_050614876.1 or WP_050615318.1 or WP_050615556.1

7. 1-deoxy-D-xylulose 5-phosphate synthase, EC 2.2.1.7
   Glyceraldehyde 3-phosphate + H+ + Pyruvate -> CO2 + 1-deoxy-D-xylulose 5-phosphate  (cytosol)
   Genes: WP_050615712.1

8. 1-deoxy-D-xylulose reductoisomerase, EC 1.1.1.267
   1-deoxy-D-xylulose 5-phosphate + H+ + NADPH -> 2-C-methyl-D-erythritol 4-phosphate + NADP+  (cytosol)
   Genes: WP_050614810.1

9. 2-C-methyl-D-erythritol 4-phosphate cytidylyltransferase, EC 2.7.7.60
   2-C-methyl-D-erythritol 4-phosphate + CTP + H+ -> 4-(cytidine 5'-diphospho)-2-C-methyl-D-erythritol + Diphosphate  (cytosol)
   Genes: WP_082195536.1

10. 4-(cytidine 5'-diphospho)-2-C-methyl-D-erythritol kinase, EC 2.7.1.148
   4-(cytidine 5'-diphospho)-2-C-methyl-D-erythritol + ATP -> 2-phospho-4-(cytidine 5'-diphospho)-2-C-methyl-D-erythritol + ADP + H+  (cytosol)
   Genes: WP_050613566.1

11. 2-C-methyl-D-erythritol 2,4-cyclodiphosphate synthase, EC 4.6.1.12
   2-phospho-4-(cytidine 5'-diphospho)-2-C-methyl-D-erythritol -> 2-C-methyl-D-erythritol 2,4-cyclodiphosphate + CMP  (cytosol)
   Genes: WP_050613609.1

12. 2C-methyl-D-erythritol 2,4 cyclodiphosphate dehydratase
   2-C-methyl-D-erythritol 2,4-cyclodiphosphate + NADH -> 1-hydroxy-2-methyl-2-(E)-butenyl 4-diphosphate + H2O + NAD+  (cytosol)
   Genes: WP_050615787.1

13. 1-hydroxy-2-methyl-2-(E)-butenyl 4-diphosphate reductase (dmpp), EC 1.17.1.2
   H+ + 1-hydroxy-2-methyl-2-(E)-butenyl 4-diphosphate + NADH -> Dimethylallyl diphosphate + H2O + NAD+  (cytosol)
   Genes: WP_050615444.1 or WP_050615797.1

14. Dimethylallyltranstransferase, EC 2.5.1.1
   Dimethylallyl diphosphate + Isopentenyl diphosphate -> Geranyl diphosphate + Diphosphate  (cytosol)
   Genes: WP_050615713.1

15. Geranyltranstransferase, EC 2.5.1.10
   Geranyl diphosphate + Isopentenyl diphosphate -> Farnesyl diphosphate + Diphosphate  (cytosol)
   Genes: WP_050615713.1

16. Octaprenyl pyrophosphate synthase, EC 2.5.1.90
   Farnesyl diphosphate + 5 Isopentenyl diphosphate -> All-trans-Octaprenyl diphosphate + 5 Diphosphate  (cytosol)

17. 1,4-dihydroxy-2-naphthoate octaprenyltransferase
   1,4-Dihydroxy-2-naphthoate + All-trans-Octaprenyl diphosphate -> 2-Demethylmenaquinone 8 + CO2 + H+ + Diphosphate  (cytosol)

18. S-adenosylmethione:2-demethylmenaquinone methyltransferase
   2-Demethylmenaquinone 8 + S-Adenosyl-L-methionine -> S-Adenosyl-L-homocysteine + H+ + Menaquinone 8  (cytosol)
   Genes: WP_050615032.1

19. Undecaprenyl diphosphate synthase, EC 2.5.1, 2.5.1.31, 2.5.1.
   Farnesyl diphosphate + 8 Isopentenyl diphosphate -> 8 Diphosphate + Undecaprenyl diphosphate  (cytosol)

20. Isopentenyl-diphosphate D-isomerase, EC 5.3.3.2
   Isopentenyl diphosphate <-> Dimethylallyl diphosphate  (cytosol)
   Genes: WP_050615443.1

21. 1-hydroxy-2-methyl-2-(E)-butenyl 4-diphosphate reductase (ipdp), EC 1.17.1.2
   H+ + 1-hydroxy-2-methyl-2-(E)-butenyl 4-diphosphate + NADH -> H2O + Isopentenyl diphosphate + NAD+  (cytosol)
   Genes: WP_050615444.1 or WP_050615797.1

22. Thiazole phosphate synthesis
   ATP + L-Cysteine + 1-deoxy-D-xylulose 5-phosphate + L-Tyrosine -> 4-Methyl-5-(2-phosphoethyl)-thiazole + L-Alanine + AMP + CO2 + H+ + H2O + Diphosphate + 4-Hydroxy-benzyl alcohol  (cytosol)
   Genes: WP_050616061.1 and WP_082195395.1

23. Thiamine-phosphate diphosphorylase, EC 2.5.1.3
   2-Methyl-4-amino-5-hydroxymethylpyrimidine diphosphate + 4-Methyl-5-(2-phosphoethyl)-thiazole + H+ -> Diphosphate + Thiamin monophosphate  (cytosol)

24. Thiamine-phosphate kinase, EC 2.7.4.16
   ATP + Thiamin monophosphate -> ADP + Thiamine diphosphate  (cytosol)

25. Thiamin pyrophosphatase, EC 3.6.1.15
   H2O + Thiamine diphosphate -> H+ + Phosphate + Thiamin monophosphate  (cytosol)
   Genes: WP_050616240.1

26. Gamma-glutamylcysteine synthetase, EC 6.3.2.2
   ATP + L-Cysteine + L-Glutamate -> ADP + Gamma-L-Glutamyl-L-cysteine + H+ + Phosphate  (cytosol)
   Genes: WP_050616677.1

27. Glutathione synthetase, EC 6.3.2.3
   ATP + Gamma-L-Glutamyl-L-cysteine + Glycine -> ADP + Reduced glutathione + H+ + Phosphate  (cytosol)

28. Glutathione oxidoreductase, EC 1.8.1.7
   Oxidized glutathione + H+ + NADPH <-> 2 Reduced glutathione + NADP+  (cytosol)
   Genes: WP_050615027.1

29. Glutamyl-tRNA synthetase, EC 6.1.1.24
   ATP + L-Glutamate + TRNA (Glu) -> AMP + L-Glutamyl-tRNA(Glu) + Diphosphate  (cytosol)
   Genes: WP_050613610.1

30. Glutamyl-tRNA reductase, EC 1.2.1.70
   L-Glutamyl-tRNA(Glu) + H+ + NADPH -> L-Glutamate 1-semialdehyde + NADP+ + TRNA (Glu)  (cytosol)
   Genes: WP_050615951.1

31. Glutamate-1-semialdehyde aminotransferase, EC 5.4.3.8
   L-Glutamate 1-semialdehyde <-> 5-Amino-4-oxopentanoate  (cytosol)
   Genes: WP_050614069.1 or WP_050615946.1

32. Porphobilinogen synthase, EC 4.2.1.24
   2 5-Amino-4-oxopentanoate -> H+ + 2 H2O + Porphobilinogen  (cytosol)
   Genes: WP_050615947.1

33. Hydroxymethylbilane synthase, EC 4.3.1.8
   H2O + 4 Porphobilinogen -> Hydroxymethylbilane + 4 Ammonium  (cytosol)
   Genes: WP_050615949.1

34. Uroporphyrinogen-III synthase, EC 4.2.1.75
   Hydroxymethylbilane -> H2O + Uroporphyrinogen III  (cytosol)
   Genes: WP_050615948.1

35. Uroporphyrinogen decarboxylase (uroporphyrinogen III), EC 4.1.1.37
   4 H+ + Uroporphyrinogen III -> 4 CO2 + Coproporphyrinogen III  (cytosol)
   Genes: WP_050614246.1

36. Coproporphyrinogen oxidase (O2 required), EC 1.3.3.3
   Coproporphyrinogen III + 2 H+ + O2 -> 2 CO2 + 2 H2O + Protoporphyrinogen IX  (cytosol)
   Genes: WP_050614223.1 or WP_050615828.1

37. Protoporphyrinogen oxidase (aerobic), EC 1.3.3.4
   1.5 O2 + Protoporphyrinogen IX -> 3 H2O + Protoporphyrin  (cytosol)
   Genes: WP_050616610.1 or WP_050616699.1 or WP_082195400.1

38. Ferrochelatase, EC 4.99.1.1
   Fe2+ + Protoporphyrin -> 2 H+ + Protoheme  (cytosol)
   Genes: WP_050615671.1

39. Protoporphyrinogen oxidase (anaerobic), EC 1.3.3.4
   3 Fumarate + Protoporphyrinogen IX -> Protoporphyrin + 3 Succinate  (cytosol)
   Genes: WP_082195400.1

40. S-adenosylmethione:2-demthylmenaquinole methyltransferase (menaquinone 8), EC 2.1.1.163
   2-Demethylmenaquinol 8 + S-Adenosyl-L-methionine -> S-Adenosyl-L-homocysteine + H+ + Menaquinol 8  (cytosol)
   Genes: WP_050614141.1

41. Aspartate 1-decarboxylase, EC 4.1.1.15
   L-Aspartate + H+ -> Beta-Alanine + CO2  (cytosol)
   Genes: WP_050615397.1

42. Pantothenate synthase, EC 6.3.2.1
   Beta-Alanine + ATP + (R)-Pantoate -> AMP + H+ + (R)-Pantothenate + Diphosphate  (cytosol)
   Genes: WP_050615398.1

43. Pantothenate kinase, EC 2.7.1.33
   ATP + (R)-Pantothenate -> D-4'-Phosphopantothenate + ADP + H+  (cytosol)
   Genes: WP_050613588.1 or WP_050615130.1

44. L-aspartate oxidase, EC 1.4.3.16
   L-Aspartate + O2 -> H+ + Hydrogen peroxide + Iminoaspartate  (cytosol)
   Genes: WP_050615903.1

45. Quinolinate synthase, EC 2.5.1.72
   Dihydroxyacetone phosphate + Iminoaspartate -> 2 H2O + Phosphate + Quinolinate  (cytosol)
   Genes: WP_050615901.1

46. Nicotinate-nucleotide diphosphorylase (carboxylating), EC 2.4.2.19
   2 H+ + 5-Phospho-alpha-D-ribose 1-diphosphate + Quinolinate -> CO2 + Nicotinate D-ribonucleotide + Diphosphate  (cytosol)
   Genes: WP_050615902.1

47. Biotin synthase, EC 2.8.1.6
   Dethiobiotin + 2 Sulfur <-> Biotin + Hydrogen sulfide  (cytosol)

48. Glutathione hydralase (periplasmic), EC 3.4.19, 3.4.19.13
   Reduced glutathione + H2O -> Cys-Gly + L-Glutamate  (periplasm)

49. GTP cyclohydrolase I, EC 3.5.4.16
   GTP + H2O -> 2-Amino-4-hydroxy-6-(erythro-1,2,3-trihydroxypropyl)dihydropteridine triphosphate + Formate + H+  (cytosol)
   Genes: WP_050616759.1

50. Dihydroneopterin triphosphate pyrophosphatase, EC 3.6.1.67
   2-Amino-4-hydroxy-6-(erythro-1,2,3-trihydroxypropyl)dihydropteridine triphosphate + H2O -> Dihydroneopterin monophosphate + H+ + Diphosphate  (cytosol)
   Genes: WP_050614449.1 or WP_050615460.1 or WP_050616424.1

51. Dihydroneopterin monophosphate dephosphorylase, EC 3.6.1.-
   Dihydroneopterin monophosphate + H2O -> Dihydroneopterin + Phosphate  (cytosol)
   Genes: WP_050614139.1 or WP_050615059.1 or WP_050615460.1 or WP_050616424.1

52. Dihydroneopterin aldolase reversible, EC 4.1.2.25
   Dihydroneopterin <-> 6-hydroxymethyl dihydropterin + Glycolaldehyde  (cytosol)
   Genes: WP_050616303.1

53. 6-hydroxymethyl-dihydropterin pyrophosphokinase, EC 2.7.6.3
   6-hydroxymethyl dihydropterin + ATP -> 6-hydroxymethyl-dihydropterin pyrophosphate + AMP + H+  (cytosol)

54. GTP diphosphokinase, EC 2.7.6.5
   ATP + GTP -> AMP + Guanosine 3'-diphosphate 5'-triphosphate + H+  (cytosol)
   Genes: WP_050614338.1 or WP_050615108.1 or WP_050615881.1

55. Guanosine 3'-diphosphate 5'-triphosphate 3'-diphosphatase, EC 3.1.7.2
   Guanosine 3'-diphosphate 5'-triphosphate + H2O -> GTP + Diphosphate  (cytosol)

56. Hydroxymethylpyrimidine kinase (ATP), EC 2.7.1.49
   4-Amino-5-hydroxymethyl-2-methylpyrimidine + ATP -> 4-Amino-2-methyl-5-phosphomethylpyrimidine + ADP + H+  (cytosol)
   Genes: WP_050613391.1 or WP_050613910.1

57. Phosphomethylpyrimidine kinase, EC 2.7.4.7
   4-Amino-2-methyl-5-phosphomethylpyrimidine + ATP -> 2-Methyl-4-amino-5-hydroxymethylpyrimidine diphosphate + ADP  (cytosol)
   Genes: WP_050613391.1 or WP_050613910.1

58. 2-Methyl-4-amino-5-hydroxymethylpyrimidine diphosphatase
   2-Methyl-4-amino-5-hydroxymethylpyrimidine diphosphate + H2O -> 4-Amino-2-methyl-5-phosphomethylpyrimidine + H+ + Phosphate  (cytosol)
   Genes: WP_050614630.1 or WP_050615202.1 or WP_050616240.1 or WP_075050803.1

59. Isochorismate synthase, EC 5.4.4.2
   Chorismate <-> Isochorismate  (cytosol)
   Genes: WP_050616161.1

60. 3-methyl-2-oxobutanoate hydroxymethyltransferase, EC 2.1.2.11
   3-Methyl-2-oxobutanoate + H2O + 5,10-Methylenetetrahydrofolate -> 2-Dehydropantoate + 5,6,7,8-Tetrahydrofolate  (cytosol)
   Genes: WP_050615399.1

61. 2-dehydropantoate 2-reductase, EC 1.1.1.169
   2-Dehydropantoate + H+ + NADPH -> NADP+ + (R)-Pantoate  (cytosol)
   Genes: WP_050614679.1

62. NAD diphosphatase, EC 3.6.1.9
   H2O + NAD+ -> AMP + 2 H+ + NMN  (cytosol)
   Genes: WP_050613888.1 or WP_050616737.1

63. Nicotinamide-nucleotide adenylyltransferase, EC 2.7.7.18
   ATP + H+ + NMN -> NAD+ + Diphosphate  (cytosol)
   Genes: WP_050615841.1

64. NAD kinase, EC 2.7.1.23
   ATP + NAD+ -> ADP + H+ + NADP+  (cytosol)
   Genes: WP_050614339.1 or WP_050616054.1

65. NAD synthase (nh3), EC 6.3.1.5
   ATP + Deamino-NAD+ + Ammonium -> AMP + H+ + NAD+ + Diphosphate  (cytosol)
   Genes: WP_050614924.1 or WP_050615871.1

66. Nicotinamidase, EC 3.5.1.19
   H2O + Nicotinamide -> Nicotinate + Ammonium  (cytosol)
   Genes: WP_050614181.1 or WP_050615970.1

67. Octanoate non-lipoylated apo domain ligase
   ATP + H+ + Octanoate (n-C8:0) -> AMP + Octanoate (protein bound) + Diphosphate  (cytosol)
   Genes: WP_050614251.1

68. Lipoate synthase
   [4Fe-4S] iron-sulfur cluster + 2 S-Adenosyl-L-methionine + H+ + NAD+ + Octanoate (protein bound) -> [2Fe-2S] iron-sulfur cluster + 2 5'-Deoxyadenosine + 2 Fe2+ + Lipoate (protein bound) + 2 L-Methionine + NADH  (cytosol)
   Genes: WP_082195577.1

69. Biotin synthase
   [2Fe-2S] iron-sulfur cluster + S-Adenosyl-L-methionine + Dethiobiotin -> [2Fe-1S] desulfurated iron-sulfur cluster + Biotin + 5'-Deoxyadenosine + H+ + L-Methionine  (cytosol)

70. ISC [2Fe-2S] regeneration
   [2Fe-1S] desulfurated iron-sulfur cluster + IscS with bound sulfur + IscU scaffold protein -> 4 H+ + IscS sulfur acceptor protein + IscU with bound [2Fe-2S] cluster  (cytosol)
   Genes: (WP_050615872.1 and WP_050616284.1) or (WP_050616062.1 and WP_050616284.1)

71. ISC Cysteine desulfuration
   L-Cysteine + IscS sulfur acceptor protein -> L-Alanine + IscS with bound sulfur  (cytosol)
   Genes: WP_050615872.1 or WP_050616062.1

72. ISC [2Fe-2S] Synthesis II
   FADH2 + 2 Fe2+ + 2 IscS with bound sulfur + IscU with bound [2Fe-2S] cluster -> FAD + 6 H+ + 2 IscS sulfur acceptor protein + IscU with two bound [2Fe-2S] clusters  (cytosol)
   Genes: WP_050615872.1 and WP_050616284.1

73. ISC [4Fe-4S] Reduction
   FADH2 + 2 H+ + IscU with two bound [2Fe-2S] clusters -> FAD + IscU with bound [4Fe-4S] cluster  (cytosol)
   Genes: WP_050616284.1 or (WP_050615872.1 and WP_050616284.1)

74. ISC [4Fe-4S] Transfer
   4 H+ + IscU with bound [4Fe-4S] cluster -> [4Fe-4S] iron-sulfur cluster + IscU scaffold protein  (cytosol)
   Genes: (WP_050615872.1 and WP_050616284.1) or (WP_050616242.1 and WP_050616284.1)

75. ISC [2Fe-2S] Transfer
   4 H+ + IscU with bound [2Fe-2S] cluster -> [2Fe-2S] iron-sulfur cluster + IscU scaffold protein  (cytosol)
   Genes: (WP_050615872.1 and WP_050616284.1) or (WP_050616242.1 and WP_050616284.1)

76. 5'-deoxyadenosine nuclosidase
   5'-Deoxyadenosine + H2O -> 5'-deoxyribose + Adenine  (cytosol)

77. Phosphopantothenoylcysteine decarboxylase, EC 4.1.1.36
   N-((R)-4-Phosphopantothenoyl)-L-cysteine + H+ -> CO2 + Pantetheine 4'-phosphate  (cytosol)
   Genes: WP_050614724.1

78. Pantetheine-phosphate adenylyltransferase, EC 2.7.7.3
   ATP + H+ + Pantetheine 4'-phosphate -> Dephospho-CoA + Diphosphate  (cytosol)
   Genes: WP_050614669.1

79. Dephospho-CoA kinase, EC 2.7.1.24
   ATP + Dephospho-CoA -> ADP + CoA + H+  (cytosol)
   Genes: WP_050616019.1

80. Riboflavin kinase, EC 2.7.1.26
   ATP + Riboflavin -> ADP + FMN + H+  (cytosol)
   Genes: WP_050614821.1

81. FMN adenylyltransferase, EC 2.7.7.2
   ATP + FMN + H+ -> FAD + Diphosphate  (cytosol)
   Genes: WP_050614821.1

82. FMN reductase, EC 1.5.1.42
   FMN + H+ + NADH -> Reduced FMN + NAD+  (cytosol)
   Genes: WP_050615009.1

83. O-succinylbenzoate-CoA synthase, EC 4.2.1.113
   2-Succinyl-6-hydroxy-2,4-cyclohexadiene-1-carboxylate -> H2O + O-Succinylbenzoate  (cytosol)
   Genes: WP_050616157.1

84. O-succinylbenzoate-CoA ligase, EC 6.2.1.26
   ATP + CoA + O-Succinylbenzoate -> AMP + Diphosphate + O-Succinylbenzoyl-CoA  (cytosol)
   Genes: WP_050616821.1

85. Naphthoate synthase, EC 4.1.3.36
   O-Succinylbenzoyl-CoA -> CoA + 1,4-Dihydroxy-2-naphthoate  (cytosol)
   Genes: WP_050616158.1

86. Pyridoxal kinase, EC 2.7.1.35
   ATP + Pyridoxal -> ADP + H+ + Pyridoxal 5'-phosphate  (cytosol)

87. Pyridoxal 5-phosphate phosphatase, EC 3.1.3.74
   H2O + Pyridoxal 5'-phosphate -> Phosphate + Pyridoxal  (cytosol)
   Genes: WP_050613395.1 or WP_050614291.1 or WP_050614630.1 or WP_050614914.1 or WP_050616270.1 or WP_075050803.1

Genes: WP_050614630.1, WP_050615202.1, WP_050616240.1, WP_075050803.1, WP_050613772.1, WP_050613595.1, WP_050615862.1, WP_050613593.1, WP_050613594.1, WP_050614141.1, WP_050615032.1, WP_050615397.1, WP_050615903.1, WP_050613566.1, WP_050614223.1, WP_050615828.1, WP_050614876.1, WP_050615318.1, WP_050615556.1, WP_082195500.1, WP_050616303.1, WP_050616653.1, WP_050615713.1, WP_050615444.1, WP_050615797.1, WP_050614139.1, WP_050615059.1, WP_050615460.1, WP_050616424.1, WP_050614449.1, WP_050616019.1, WP_050614679.1, WP_050614810.1, WP_050615712.1, WP_050615671.1, WP_050614821.1, WP_050615009.1, WP_050614069.1, WP_050615946.1, WP_050616677.1, WP_050615951.1, WP_050613610.1, WP_050615027.1, WP_050616759.1, WP_050614338.1, WP_050615108.1, WP_050615881.1, WP_050615949.1, WP_050613391.1, WP_050613910.1, WP_050615872.1, WP_050616284.1, WP_050616062.1, WP_050616242.1, WP_050616161.1, WP_050615443.1, WP_082195577.1, WP_050615787.1, WP_050613609.1, WP_082195536.1, WP_050615399.1, WP_050613888.1, WP_050616737.1, WP_050614339.1, WP_050616054.1, WP_050614924.1, WP_050615871.1, WP_050615841.1, WP_050614181.1, WP_050615970.1, WP_050615902.1, WP_050616158.1, WP_050614251.1, WP_050615398.1, WP_050613588.1, WP_050615130.1, WP_050615947.1, WP_050614724.1, WP_050616610.1, WP_050616699.1, WP_082195400.1, WP_050614669.1, WP_050613395.1, WP_050614291.1, WP_050614914.1, WP_050616270.1, WP_050615901.1, WP_050616821.1, WP_050616157.1, WP_050616061.1, WP_082195395.1, WP_050615948.1, WP_050614246.1